Propanoate metabolism - Bacillus velezensis AS43.3
KEGG pathway bamp00640
Organism: Bacillus velezensis AS43.3 (Prokaryotes > Bacteria > Bacilli > Bacillus)
The steps and any description are KEGG's general ones. This genome's genes are matched to them by orthology.
Class: Metabolism > Carbohydrate metabolism

Reactions:
  3-Oxopropanoate => Acetyl-CoA. 3-Oxopropanoate + CoA + NAD+ <=> Acetyl-CoA + CO2 + NADH + H+ (R00705, EC 1.2.1.18, 1.2.1.27). Catalysed by malonate-semialdehyde dehydrogenase (acetylating) / methylmalonate-semialdehyde dehydrogenase: B938_18860.
  3-Oxopropanoate => Acetyl-CoA. 3-Oxopropanoate + CoA + NADP+ <=> Acetyl-CoA + CO2 + NADPH + H+ (R00706, EC 1.2.1.18). Catalysed by malonate-semialdehyde dehydrogenase (acetylating) / methylmalonate-semialdehyde dehydrogenase: B938_18860.
  Propanoyl-CoA => (S)-Methylmalonyl-CoA. ATP + Propanoyl-CoA + HCO3- <=> ADP + Orthophosphate + (S)-Methylmalonyl-CoA (R01859, EC 6.4.1.3). Catalysed by propionyl-CoA carboxylase beta subunit: B938_11485.
  (S)-Methylmalonyl-CoA <=> (R)-Methylmalonyl-CoA. (R)-Methylmalonyl-CoA <=> (S)-Methylmalonyl-CoA (R02765, EC 5.1.99.1). Catalysed by methylmalonyl-CoA/ethylmalonyl-CoA epimerase: B938_11490.
  Oxaloacetate + Propanoyl-CoA <=> 2-Methylcitrate. 2-Methylcitrate + CoA <=> Propanoyl-CoA + Oxaloacetate + H2O (R00931, EC 2.3.3.5). Catalysed by 2-methylcitrate synthase: B938_13540.
  2-Methylcitrate => (Z)-But-2-ene-1,2,3-tricarboxylate. 2-Methylcitrate <=> (Z)-But-2-ene-1,2,3-tricarboxylate + H2O (R04424, EC 4.2.1.79). Catalysed by 2-methylcitrate dehydratase: prpD (B938_11580).
  (Z)-But-2-ene-1,2,3-tricarboxylate <=> (2S,3R)-3-Hydroxybutane-1,2,3-tricarboxylate. (2S,3R)-3-Hydroxybutane-1,2,3-tricarboxylate <=> (Z)-But-2-ene-1,2,3-tricarboxylate + H2O (R04425, EC 4.2.1.99). Catalysed by aconitate hydratase A / 2-methylisocitrate dehydratase: B938_09215.
  (2S,3R)-3-Hydroxybutane-1,2,3-tricarboxylate <=> Succinate. (2S,3R)-3-Hydroxybutane-1,2,3-tricarboxylate <=> Pyruvate + Succinate (R00409, EC 4.1.3.30). Catalysed by methylisocitrate lyase: B938_11575.
  Propanoyl-CoA <=> Propionyladenylate. Propionyladenylate + CoA <=> AMP + Propanoyl-CoA (R00926, EC 6.2.1.1). Catalysed by acetyl-CoA synthetase: B938_13710, B938_13865.
  Propionyladenylate <=> Propanoate. ATP + Propanoate <=> Diphosphate + Propionyladenylate (R01354, EC 6.2.1.1). Catalysed by acetyl-CoA synthetase: B938_13710, B938_13865.
  Propanoyl phosphate <=> Propanoyl-CoA. Propanoyl-CoA + Orthophosphate <=> Propanoyl phosphate + CoA (R00921, EC 2.3.1.8). Catalysed by phosphate acetyltransferase: eutD (B938_17885).
  Thiamin diphosphate + 2-Oxobutanoate => 2-(alpha-Hydroxypropyl)thiamine diphosphate. 2-Oxobutanoate + Thiamin diphosphate <=> 2-(alpha-Hydroxypropyl)thiamine diphosphate + CO2 (R10996, EC 1.2.4.4). Catalysed by 2-oxoisovalerate dehydrogenase E1 component subunit alpha: B938_11540; 2-oxoisovalerate dehydrogenase E1 component subunit beta: B938_11535.
  2-(alpha-Hydroxypropyl)thiamine diphosphate + Enzyme N6-(lipoyl)lysine <=> Enzyme N6-(S-propyldihydrolipoyl)lysine + Thiamin diphosphate (R10997, EC 1.2.4.4). Catalysed by 2-oxoisovalerate dehydrogenase E1 component subunit alpha: B938_11540; 2-oxoisovalerate dehydrogenase E1 component subunit beta: B938_11535.
  Enzyme N6-(S-propyldihydrolipoyl)lysine => Enzyme N6-(dihydrolipoyl)lysine + Propanoyl-CoA. Propanoyl-CoA + Enzyme N6-(dihydrolipoyl)lysine <=> CoA + Enzyme N6-(S-propyldihydrolipoyl)lysine (R10998, EC 2.3.1.168). Catalysed by 2-oxoisovalerate dehydrogenase E2 component (dihydrolipoyl transacylase): B938_11530.
  Enzyme N6-(dihydrolipoyl)lysine => Enzyme N6-(lipoyl)lysine. Enzyme N6-(dihydrolipoyl)lysine + NAD+ <=> Enzyme N6-(lipoyl)lysine + NADH + H+ (R07618, EC 1.8.1.4). Catalysed by dihydrolipoyl dehydrogenase: acoL (B938_04000), B938_07525, B938_11545.
  Propanoate <=> Propanoyl phosphate. ATP + Propanoate <=> ADP + Propanoyl phosphate (R01353, EC 2.7.2.1). Catalysed by acetate kinase: B938_13665.
  Propenoyl-CoA => Propanoyl-CoA. Propanoyl-CoA + NADP+ <=> Propenoyl-CoA + NADPH + H+ (R00919, EC 1.3.1.-). Catalysed by acrylyl-CoA reductase (NADPH): B938_02895.
  beta-Alanine <=> 3-Oxopropanoate. beta-Alanine + 2-Oxoglutarate <=> 3-Oxopropanoate + L-Glutamate (R00908, EC 2.6.1.19). Catalysed by 4-aminobutyrate aminotransferase / (S)-3-amino-2-methylpropionate transaminase / 5-aminovalerate transaminase: B938_01840.
  Acetyl-CoA => Malonyl-CoA. ATP + Acetyl-CoA + HCO3- <=> ADP + Orthophosphate + Malonyl-CoA (R00742, EC 6.4.1.2). Catalysed by acetyl-CoA carboxylase, biotin carboxylase subunit: B938_09500, B938_11730; acetyl-CoA carboxylase carboxyl transferase subunit alpha: B938_13585; acetyl-CoA carboxylase carboxyl transferase subunit beta: B938_13590; acetyl-CoA carboxylase biotin carboxyl carrier protein: B938_09495, B938_11735.
  (S)-Methylmalonate semialdehyde => Propanoyl-CoA. (S)-Methylmalonate semialdehyde + CoA + NAD+ <=> Propanoyl-CoA + CO2 + NADH + H+ (R00935, EC 1.2.1.27). Catalysed by malonate-semialdehyde dehydrogenase (acetylating) / methylmalonate-semialdehyde dehydrogenase: B938_18860.
  Succinate <=> Succinyl-CoA. ATP + Succinate + CoA <=> ADP + Orthophosphate + Succinyl-CoA (R00405, EC 6.2.1.5). Catalysed by succinyl-CoA synthetase alpha subunit: B938_08270; succinyl-CoA synthetase beta subunit: sucC (B938_08265).
  2-Hydroxybutanoic acid <=> 2-Oxobutanoate. 2-Hydroxybutanoic acid + NAD+ <=> 2-Oxobutanoate + NADH + H+ (R01000, EC 1.1.1.27). Catalysed by L-lactate dehydrogenase: ldh (B938_01405).
  Glycerone phosphate => Methylglyoxal. Glycerone phosphate <=> Methylglyoxal + Orthophosphate (R01016, EC 4.2.3.3). Catalysed by methylglyoxal synthase: mgsA (B938_10660).
  Hydroxyacetone => Propane-1,2-diol. Propane-1,2-diol + NAD+ <=> Hydroxyacetone + NADH + H+ (R10717, EC 1.1.1.6). Catalysed by glycerol dehydrogenase: gldA (B938_02750).
  (S)-Lactaldehyde <=> Methylglyoxal. (S)-Lactaldehyde + NADP+ <=> Methylglyoxal + NADPH + H+ (R02260, EC 1.1.1.283). Catalysed by methylglyoxal/glyoxal reductase: B938_13490, B938_15650.
  (S)-Lactaldehyde <=> Methylglyoxal. (S)-Lactaldehyde + NAD+ <=> Methylglyoxal + NADH + H+ (R10715, EC 1.1.1.6). Catalysed by glycerol dehydrogenase: gldA.

Compounds on the reference map, across all species:
Acetyl-CoA; Succinate; Thiamin diphosphate; Malonyl-CoA; Succinyl-CoA; beta-Alanine; Propanoyl-CoA; 2-Oxobutanoate; Glycerone phosphate; Propanoate; (S)-Lactate; 3-Oxopropanoate; (S)-Lactaldehyde; Propanal; Acrylic acid; Methylglyoxal; Propane-1,2-diol; (S)-Methylmalonyl-CoA; Propynoate; Lactoyl-CoA; Propenoyl-CoA; 3-Hydroxypropanoate; (R)-Methylmalonyl-CoA; Methylmalonate; 2-Methylcitrate; beta-Alanyl-CoA; Propanoyl phosphate; (Z)-But-2-ene-1,2,3-tricarboxylate; (2S,3R)-3-Hydroxybutane-1,2,3-tricarboxylate; Hydroxyacetone; 3-Hydroxypropionyl-CoA; Propane-1-ol; Propionyladenylate; 2-Hydroxybutanoic acid; 3-Oxopropionyl-CoA; (S)-Methylmalonate semialdehyde; Enzyme N6-(lipoyl)lysine; Enzyme N6-(dihydrolipoyl)lysine; 2-(alpha-Hydroxypropyl)thiamine diphosphate; Enzyme N6-(S-propyldihydrolipoyl)lysine; 2-Methyl-trans-aconitate

Modules complete in this genome:
  Methylcitrate cycle (M00982)

Related pathways:
  Glycolysis / Gluconeogenesis; Citrate cycle (TCA cycle); Glycine, serine and threonine metabolism; Cysteine and methionine metabolism; Valine, leucine and isoleucine degradation; beta-Alanine metabolism; Pyruvate metabolism; C5-Branched dibasic acid metabolism; Pantothenate and CoA biosynthesis
